Lactobacillus sakei strain FAM18311 (Tjmoutinho/Lactobacillus): Thiamine metabolism
Organism: Latilactobacillus sakei
7 reactions and 9 genes.
The model file names no subsystems; reactions are grouped by the subsystem or pathway that their identifiers have in BiGG, VMH, KEGG or MetaCyc, so a group may be only a fragment of its pathway.

- ATP + Thiamin ⇌ AMP + TPP + H+ in the cytosol. ATP:thiamine diphosphotransferase (EC 2.7.6.2), encoded by 1599__SBML_DOT8SBML_DOT__peg_._685.
- ATP + H+ + Thiamine phosphate ⇌ ADP + TPP in the cytosol. ATP:thiamin-phosphate phosphotransferase (EC 2.7.4.16), encoded by 1599__SBML_DOT8SBML_DOT__peg_._897.
- H2O + Thiamin → H+ + Toxopyrimidine + 4-Methyl-5--2-hydroxyethyl-thiazole in the cytosol. Thiamin hydrolase (EC 3.5.99.2), encoded by 1599__SBML_DOT8SBML_DOT__peg_._1091 or 1599__SBML_DOT8SBML_DOT__peg_._418.
- ATP + Toxopyrimidine ⇌ ADP + H+ + 4-Amino-5-phosphomethyl-2-methylpyrimidine in the cytosol. ATP:4-amino-5-hydroxymethyl-2-methylpyrimidine 5-phosphotransferase (EC 2.7.1.49), encoded by 1599__SBML_DOT8SBML_DOT__peg_._1421 or 1599__SBML_DOT8SBML_DOT__peg_._59 or 1599__SBML_DOT8SBML_DOT__peg_._972.
- ATP + H+ + 4-Amino-5-phosphomethyl-2-methylpyrimidine ⇌ ADP + 4-Amino-2-methyl-5-diphosphomethylpyrimidine in the cytosol. ATP:4-amino-2-methyl-5-phosphomethylpyrimidine phosphotransferase (EC 2.7.4.7), encoded by 1599__SBML_DOT8SBML_DOT__peg_._1421 or 1599__SBML_DOT8SBML_DOT__peg_._59 or 1599__SBML_DOT8SBML_DOT__peg_._972.
- 4-Methyl-5--2-phosphoethyl-thiazole + 4-Amino-2-methyl-5-diphosphomethylpyrimidine ⇌ PPi + Thiamine phosphate in the cytosol. 2-methyl-4-amino-5-hydroxymethylpyrimidine-diphosphate:4-methyl-5-(2-phosphoethyl)-thiazole 2-methyl-4-aminopyridine-5-methenyltransferase (EC 2.5.1.3), encoded by 1599__SBML_DOT8SBML_DOT__peg_._58.
- ATP + 4-Methyl-5--2-hydroxyethyl-thiazole ⇌ ADP + H+ + 4-Methyl-5--2-phosphoethyl-thiazole in the cytosol. ATP:4-methyl-5-(2-hydroxyethyl)-thiazole 2-phosphotransferase (EC 2.7.1.50), encoded by 1599__SBML_DOT8SBML_DOT__peg_._60.

Genes: 1599__SBML_DOT8SBML_DOT__peg_._58, 1599__SBML_DOT8SBML_DOT__peg_._1421, 1599__SBML_DOT8SBML_DOT__peg_._59, 1599__SBML_DOT8SBML_DOT__peg_._972, 1599__SBML_DOT8SBML_DOT__peg_._685, 1599__SBML_DOT8SBML_DOT__peg_._1091, 1599__SBML_DOT8SBML_DOT__peg_._418, 1599__SBML_DOT8SBML_DOT__peg_._60, 1599__SBML_DOT8SBML_DOT__peg_._897